Aflatoxin biosynthesis in Staphylococcus aureus (strain Mu3 / ATCC 700698)
Subsystem of Path2Models BMID000000141219, a genome-scale metabolic model of Staphylococcus aureus (strain Mu3 / ATCC 700698). It holds 1 reaction and 6 genes.
The model assigns no subsystems; reactions are grouped by the KEGG pathway of their KEGG reaction, so a group may be only a fragment of its pathway. Arrows are two-way because the pipeline did not curate directions.

1. Acetyl-CoA:carbon-dioxide ligase (ADP-forming), EC 6.4.1.2
   H(+) + malonyl-CoA(5-) + ADP + phosphate <=> acetyl-CoA(4-) + ATP + bicarbonate  (intracellular)
   Genes: SAHV_1514 or SAHV_1515 or SAHV_1593 or SAHV_1594 or SAHV_1686 or SAHV_1687